One subsystem of Model Exported from COBRA Toolbox (duartetorreserick/Genome-scale_metabolic_reconstruction), a genome-scale metabolic model of an organism or community that the file does not name: 3 reactions and 18 genes.
The model file names no subsystems; reactions are grouped by the subsystem or pathway that their identifiers have in BiGG, VMH, KEGG or MetaCyc, so a group may be only a fragment of its pathway.

1. 1-phosphatidyl-1D-myo-inositol-3,4,5-trisphosphate 5-phosphohydrolase, EC 3.1.3.86
   H2O + 1-phosphatidyl-1D-myo-inositol 3,4,5-trisphosphate → phosphate + a 1-phosphatidyl-1D-myo-inositol 3,4-bisphosphate  (cytosol)
   Genes: G_PHVUL.003G001800 [PHVUL.003G001800] or G_PHVUL.011G188600 [PHVUL.011G188600] or G_PHVUL.004G023200 [PHVUL.004G023200] or G_PHVUL.004G089300 [PHVUL.004G089300] or G_PHVUL.004G146600 [PHVUL.004G146600] or G_PHVUL.007G060200 [PHVUL.007G060200] or G_PHVUL.007G173700 [PHVUL.007G173700] or G_PHVUL.007G158800 [PHVUL.007G158800] or G_PHVUL.007G117700 [PHVUL.007G117700] or G_PHVUL.007G084100 [PHVUL.007G084100] or G_PHVUL.001G170500 [PHVUL.001G170500] or G_PHVUL.001G017200 [PHVUL.001G017200] or G_PHVUL.001G153800 [PHVUL.001G153800] or G_PHVUL.002G181200 [PHVUL.002G181200] or G_PHVUL.002G109300 [PHVUL.002G109300] or G_PHVUL.002G042800 [PHVUL.002G042800] or G_PHVUL.002G253800 [PHVUL.002G253800]

2. IP3 phosphatase, EC 3.1.3.36
   H2O + a 1-phosphatidyl-1D-myo-inositol 4,5-bisphosphate → phosphate + a 1-phosphatidyl-1D-myo-inositol 4-phosphate  (cytosol)
   Genes: G_PHVUL.003G001800 [PHVUL.003G001800] or G_PHVUL.011G188600 [PHVUL.011G188600] or G_PHVUL.004G023200 [PHVUL.004G023200] or G_PHVUL.004G089300 [PHVUL.004G089300] or G_PHVUL.004G146600 [PHVUL.004G146600] or G_PHVUL.007G060200 [PHVUL.007G060200] or G_PHVUL.007G173700 [PHVUL.007G173700] or G_PHVUL.007G158800 [PHVUL.007G158800] or G_PHVUL.007G117700 [PHVUL.007G117700] or G_PHVUL.007G084100 [PHVUL.007G084100] or G_PHVUL.001G170500 [PHVUL.001G170500] or G_PHVUL.001G017200 [PHVUL.001G017200] or G_PHVUL.001G153800 [PHVUL.001G153800] or G_PHVUL.002G181200 [PHVUL.002G181200] or G_PHVUL.002G109300 [PHVUL.002G109300] or G_PHVUL.002G042800 [PHVUL.002G042800] or G_PHVUL.002G253800 [PHVUL.002G253800]

3. 1-phosphatidyl-1D-myo-inositol-3-phosphate 3-phosphohydrolase, EC 3.1.3.64
   H2O + a 1-phosphatidyl-1D-myo-inositol 3-phosphate → phosphate + a 1-phosphatidyl-1D-myo-inositol  (cytosol)
   Genes: G_PHVUL.007G105800 [PHVUL.007G105800]

Genes: G_PHVUL.003G001800, G_PHVUL.011G188600, G_PHVUL.004G023200, G_PHVUL.004G089300, G_PHVUL.004G146600, G_PHVUL.007G060200, G_PHVUL.007G173700, G_PHVUL.007G158800, G_PHVUL.007G117700, G_PHVUL.007G084100, G_PHVUL.001G170500, G_PHVUL.001G017200, G_PHVUL.001G153800, G_PHVUL.002G181200, G_PHVUL.002G109300, G_PHVUL.002G042800, G_PHVUL.002G253800, G_PHVUL.007G105800

Subsystem: 3-phosphoinositide degradation